Glycerophospholipid metabolism in Slackia exigua ATCC 700122
Subsystem of . (ModelSEED/MicrobiomeNotebooks), a genome-scale metabolic model of Slackia exigua ATCC 700122. It holds 7 reactions and 1 gene.
The model file names no subsystems; reactions are grouped by the subsystem or pathway that their identifiers have in BiGG, VMH, KEGG or MetaCyc, so a group may be only a fragment of its pathway.

- NADP + Glycerol-3-phosphate <-> NADPH + H+ + Glycerone-phosphate in the cytosol. sn-Glycerol-3-phosphate:NADP+ 2-oxidoreductase (EC 1.1.1.94), encoded by BMFKAM_03775.
- NAD + Glycerol-3-phosphate <-> NADH + H+ + Glycerone-phosphate in the cytosol. sn-Glycerol-3-phosphate:NAD+ 2-oxidoreductase (EC 1.1.1.8, 1.1.1.94), encoded by BMFKAM_03775.
- Glycerol-3-phosphate + Geranylgeranyl diphosphate -> sn-3-O-(Geranylgeranyl)glycerol 1-phosphate + PPi in the cytosol. Geranylgeranyl diphosphate:sn-glyceryl phosphate geranylgeranyltransferase (EC 2.5.1.41), no gene assigned.
- Geranylgeranyl diphosphate + sn-3-O-(Geranylgeranyl)glycerol 1-phosphate -> 2,3-Bis-O-(geranylgeranyl)glycerol 1-phosphate + PPi + H+ in the cytosol. Geranylgeranyl diphosphate:sn-3-O-(geranylgeranyl)glycerol 1-phosphate geranylgeranyltransferase (EC 2.5.1.42), no gene assigned.
- CTP + 2,3-Bis-O-(geranylgeranyl)glycerol 1-phosphate -> PPi + CDP-2,3-bis-O-(geranylgeranyl)-sn-glycerol in the cytosol. CTP:2,3-bis-O-(geranylgeranyl)-sn-glycerol-1-phosphatecytidylyltransferase (EC 2.7.7.67), no gene assigned.
- CDP-2,3-bis-O-(geranylgeranyl)-sn-glycerol + L-Serine -> CMP + H+ + (2S,8S,12E,16E,20E)-2-azaniumyl-13,17,21,25-tetramethyl-5-oxido-8-{[(2E,6E,10E)-3,7,11,15-tetramethylhexadeca-2,6,10,14-tetraen-1-yl]oxy}-4,6,10-trioxa-5-phosphahexacosa-12,16,20,24-tetraen-1-oate 5-oxide in the cytosol. CDP-2,3-bis-O-(geranylgeranyl)-sn-glycerol:L-serine 2,3-bis-O-(geranylgeranyl)-sn-glycerol phosphotransferase (EC 2.7.8.38), no gene assigned.
- 8 NADH + 8 H+ + 2,3-Bis-O-(geranylgeranyl)glycerol 1-phosphate -> 8 NAD + (2S)-2,3-bis{[(3R,7R,11R)-3,7,11,15-tetramethylhexadecyl]oxy}propyl phosphate in the cytosol. 2,3-bis-(O-phytany)l-sn-glycerol 1-phosphate:NAD+ oxidoreductase (EC 1.3.1.101), no gene assigned.